Organism: Haemophilus haemolyticus M19501
Category: Metabolite Pathway / Metabolic
Propagated by homology from SMP0002125

## Summary
The degradation of methylglyoxal starts with methylglyoxal being degraded by interacting with glutathione and a glyoxalase resulting in the release of a (R)-S-lactoylglutatione. This compound in turn reacts with a water molecule through a glyoxalase II resulting in the releas of glutathione, a hydrogen ion and an R-lactate. The R-lactate in turn reacts with an ubiquinone through a D-lactate dehydrogenase resulting in the release of an ubiquinol and a pyruvate which can then be incorporated the pyruvate metabolism

Pathway: Methylglyoxal Degradation I (SMP0335928)